CLaspsy62_BM7 (cristalzucsd/Liberibacter): Glycine, Serine and threonine metabolism
Organism: an organism or community that the file does not name
14 reactions and 20 genes.

- ATP + H2O + Choline sulfate -> H+ + ADP + Phosphate + Choline sulfate in the unknownCompartment1. Choline sulfate ABC transporter, encoded by VBICanLib130745_0245 or (VBICanLib130745_0244 and VBICanLib130745_0243) or VBICanLib130745_0541 or VBICanLib130745_0653 or VBICanLib130745_0691.
- H+ + 2-Oxoglutarate + L-2,4-Diaminobutanoate <-> L-Glutamate + L-Aspartate 4-semialdehyde in the unknownCompartment1. DABAAT (EC 2.6.1.76), encoded by VBICanLib130745_0345.
- ATP + (R)-Glycerate -> H+ + ADP + 3-Phospho-D-glycerate in the unknownCompartment1. Glycerate kinase (EC 2.7.1.31), encoded by VBICanLib130745_0850.
- ATP + L-Homoserine -> H+ + ADP + O-Phospho-L-homoserine in the unknownCompartment1. Homoserine kinase (EC 2.7.1.39), encoded by VBICanLib130745_0446.
- H2O + O-Phospho-L-homoserine -> Phosphate + L-Threonine in the unknownCompartment1. Threonine synthase (EC 4.2.3.1), encoded by VBICanLib130745_0382.
- L-Threonine <-> Acetaldehyde + Glycine in the unknownCompartment1. Threonine aldolase (EC 4.1.2.48, 4.1.2.5), encoded by VBICanLib130745_0853.
- 5,6,7,8-Tetrahydrofolate + L-Serine <-> H2O + Glycine + 5,10-Methylenetetrahydrofolate in the unknownCompartment1. Glycine hydroxymethyltransferase, reversible (EC 2.1.2.1), encoded by VBICanLib130745_0253.
- NAD+ + 5,6,7,8-Tetrahydrofolate + Glycine -> CO2 + NADH + Ammonium + 5,10-Methylenetetrahydrofolate in the unknownCompartment1. Glycine Cleavage System (EC 1.4.4.2, 1.8.1.4, 2.1.2.10), encoded by VBICanLib130745_0569 or VBICanLib130745_1002 or VBICanLib130745_1004 or VBICanLib130745_0569 or VBICanLib130745_1002 or VBICanLib130745_1004.
- ATP + Glycine + TRNA(Gly) -> AMP + Diphosphate + Glycyl-tRNA(Gly) in the unknownCompartment1. Glycyl-tRNA synthetase (EC 6.1.1.14), encoded by VBICanLib130745_1045 and VBICanLib130745_0488.
- L-Threonine -> 2-Oxobutanoate + Ammonium in the unknownCompartment1. L-threonine deaminase (EC 4.3.1.19), no gene assigned.
- ATP + L-Threonine + TRNA(Thr) -> AMP + Diphosphate + L-Threonyl-tRNA(Thr) in the unknownCompartment1. Threonyl-tRNA synthetase (EC 6.1.1.3), encoded by VBICanLib130745_0953.
- H2O + O-Phospho-L-serine -> Phosphate + L-Serine in the unknownCompartment1. Phosphoserine phosphatase (L-serine) (EC 3.1.3.3), encoded by VBICanLib130745_0900.
- L-Serine <-> Pyruvate + Ammonium in the unknownCompartment1. L-serine deaminase (EC 4.3.1.15, 4.3.1.17, 4.3.1.19), no gene assigned.
- ATP + L-Serine + TRNA(Ser) -> AMP + Diphosphate + L-Seryl-tRNA(Ser) in the unknownCompartment1. Seryl-tRNA synthetase (EC 6.1.1.11), encoded by VBICanLib130745_0564.